One subsystem of Path2Models BMID000000141833, a genome-scale metabolic model of Porphyromonas gingivalis (strain ATCC 33277 / DSM 20709 / JCM 12257): 7 reactions and 6 genes.
The model assigns no subsystems; reactions are grouped by the KEGG pathway of their KEGG reaction, so a group may be only a fragment of its pathway. Arrows are two-way because the pipeline did not curate directions.

1. (S)-3-hydroxyacyl-CoA:NAD+ oxidoreductase, EC 1.1.1.157, 1.1.1.35
   H(+) + NADH(2-) + 3-oxoadipyl-CoA(5-) <-> 3-hydroxyadipyl-CoA + NAD(+)  (intracellular)
   Genes: PGN_RS05645 or MetaCyc_GC9J_1210_MONOMER

2. acetaldehyde:NAD+ oxidoreductase (CoA-acetylating), EC 1.2.1.10
   H(+) + NADH(2-) + acetyl-CoA(4-) <-> CoA + acetaldehyde + NAD(+)  (intracellular)
   Genes: PGN_RS03450 or MetaCyc_GC9J_747_MONOMER

3. 2-oxepin-2(3H)-ylideneacetyl-CoA hydrolyase, EC 3.7.1.16
   H2O + oxepin-CoA <-> 3-oxo-5,6-dehydrosuberyl-CoA semialdehyde  (intracellular)

4. 3-oxo-5,6-dehydrosuberyl-CoA semialdehyde:NADP+ oxidoreductase, EC 1.17.1.7
   H2O + 3-oxo-5,6-dehydrosuberyl-CoA semialdehyde + NADP(+) <-> 2 H(+) + 3-oxo-5,6-dehydrosuberyl-CoA + NADPH  (intracellular)

5. 2-(1,2-epoxy-1,2-dihydrophenyl)acetyl-CoA isomerase, EC 5.3.3.18
   oxepin-CoA <-> 2-(1,2-epoxy-1,2-dihydrophenyl)acetyl-CoA  (intracellular)
   Genes: MetaCyc_GC9J_1209_MONOMER

6. phenylacetyl-CoA:oxygen oxidoreductase (1,2-epoxidizing), EC 1.14.13.149
   H2O + 2-(1,2-epoxy-1,2-dihydrophenyl)acetyl-CoA + NADP(+) <-> H(+) + dioxygen + phenylacetyl-CoA(4-) + NADPH  (intracellular)

7. Phenylacetate:CoA ligase, EC 6.2.1.-, 6.2.1.30
   diphosphate(3-) + AMP + phenylacetyl-CoA(4-) <-> CoA + ATP + phenylacetate  (intracellular)
   Genes: PGN_RS01095

Subsystem: Phenylalanine metabolism